Cardiolipin Biosynthesis CL(8:0/14:0/i-20:0/i-20:0) (SMP0674923)

Organism: Rattus norvegicus
Category: Metabolite Pathway / Metabolic
Propagated by homology from SMP0230489

Description:
Cardiolipin (CL) is an important component of the inner mitochondrial membrane where it constitutes about 20% of the total lipid composition. It is essential for the optimal function of numerous enzymes that are involved in mitochondrial energy metabolism (Wikipedia). Cardiolipin biosynthesis occurs mainly in the mitochondria, but there also exists an alternative synthesis route for CDP-diacylglycerol that takes place in the endoplasmic reticulum. This second route may supplement this pathway. All membrane-localized enzymes are coloured dark green in the image. First, dihydroxyacetone phosphate (or glycerone phosphate) from glycolysis is used by the cytosolic enzyme glycerol-3-phosphate dehydrogenase [NAD(+)] to synthesize sn-glycerol 3-phosphate. Second, the mitochondrial outer membrane enzyme glycerol-3-phosphate acyltransferase esterifies an acyl-group to the sn-1 position of sn-glycerol 3-phosphate to form 1-acyl-sn-glycerol 3-phosphate (lysophosphatidic acid or LPA). Third, the enzyme 1-acyl-sn-glycerol-3-phosphate acyltransferase converts LPA into phosphatidic acid (PA or 1,2-diacyl-sn-glycerol 3-phosphate) by esterifying an acyl-group to the sn-2 position of the glycerol backbone. PA is then transferred to the inner mitochondrial membrane to continue cardiolipin synthesis. Fourth, magnesium-dependent phosphatidate cytidylyltransferase catalyzes the conversion of PA into CDP-diacylglycerol. Fifth, CDP-diacylglycerol--glycerol-3-phosphate 3-phosphatidyltransferase synthesizes phosphatidylglycerophosphate (PGP). Sixth, phosphatidylglycerophosphatase and protein-tyrosine phosphatase dephosphorylates PGP to form phosphatidylglycerol (PG). Last, cardiolipin synthase catalyzes the synthesis of cardiolipin by transferring a phosphatidyl group from a second CDP-diacylglycerol to PG. It requires a divalent metal cation cofactor.

References:
PMID 15057822, PMID 22673903, PMID 15489334, PMID 15632090